Glycolysis / Gluconeogenesis in Nitratifractor salsuginis DSM 16511
Subsystem of KBase model GCF_000186245.1, a genome-scale metabolic model of Nitratifractor salsuginis DSM 16511. It holds 18 reactions and 22 genes.
The model file names no subsystems; reactions are grouped by the subsystem or pathway that their identifiers have in BiGG, VMH, KEGG or MetaCyc, so a group may be only a fragment of its pathway.

1. ATP:oxaloacetate carboxy-lyase (transphosphorylating;phosphoenolpyruvate-forming), EC 4.1.1.49
   ATP + Oxaloacetate => ADP + CO2 + Phosphoenolpyruvate  (cytosol)
   Genes: NITSA_RS06350

2. ATP:pyruvate 2-O-phosphotransferase, EC 2.7.1.40
   ATP + Pyruvate <=> ADP + Phosphoenolpyruvate + H+  (cytosol)
   Genes: NITSA_RS09635

3. 2-phospho-D-glycerate hydro-lyase (phosphoenolpyruvate-forming), EC 4.2.1.11
   2-Phospho-D-glycerate <=> H2O + Phosphoenolpyruvate  (cytosol)
   Genes: NITSA_RS01035 and NITSA_RS04955

4. D-Glyceraldehyde-3-phosphate:NAD+ oxidoreductase(phosphorylating), EC 1.2.1.12, 1.2.1.59
   NAD + Phosphate + Glyceraldehyde3-phosphate <=> NADH + H+ + 1,3-Bisphospho-D-glycerate  (cytosol)
   Genes: NITSA_RS07425

5. ATP:3-phospho-D-glycerate 1-phosphotransferase, EC 2.7.2.3
   ATP + 3-Phosphoglycerate <=> ADP + 1,3-Bisphospho-D-glycerate  (cytosol)
   Genes: NITSA_RS00980

6. 3-Phospho-D-glyceroyl phosphate phosphohydrolase, EC 3.6.1.7
   H2O + 1,3-Bisphospho-D-glycerate => Phosphate + H+ + 3-Phosphoglycerate  (cytosol)
   Genes: NITSA_RS06325

7. 2-Phospho-D-glycerate 2,3-phosphomutase, EC 5.4.2.1, 5.4.2.11, 5.4.2.12
   2-Phospho-D-glycerate <=> 3-Phosphoglycerate  (cytosol)
   Genes: NITSA_RS05060 or NITSA_RS02495

8. D-glyceraldehyde-3-phosphate aldose-ketose-isomerase, EC 5.3.1.1
   Glyceraldehyde3-phosphate <=> Glycerone-phosphate  (cytosol)
   Genes: NITSA_RS00985

9. glycogen synthase (ADPGlc), EC 2.4.1.21
   ADPglucose + glycogen(n-1) <=> ADP + Glycogen  (cytosol)
   Genes: NITSA_RS05020

10. Ethanol:NAD+ oxidoreductase, EC 1.1.1.1, 1.1.1.71
   NAD + Ethanol <=> NADH + H+ + Acetaldehyde  (cytosol)
   Genes: NITSA_RS07170 and NITSA_RS09830

11. Acetaldehyde:NAD+ oxidoreductase, EC 1.2.1.3, 1.2.1.5
   H2O + NAD + Acetaldehyde => NADH + Acetate + 2 H+  (cytosol)
   Genes: NITSA_RS08060

12. Acetate:CoA ligase (AMP-forming), EC 6.2.1.1
   ATP + CoA + Acetate <=> PPi + AMP + Acetyl-CoA + H+  (cytosol)
   Genes: NITSA_RS05420

13. acetyl-CoA:enzyme N6-(dihydrolipoyl)lysine S-acetyltransferase, EC 2.3.1.12
   Acetyl-CoA + Dihydrolipoamide <=> CoA + S-Acetyldihydrolipoamide  (cytosol)
   Genes: NITSA_RS05080

14. 2-(alpha-Hydroxyethyl)thiamine diphosphate:lipoamide, EC 1.2.4.1
   Lipoamide + 2-Hydroxyethyl-ThPP <=> TPP + S-Acetyldihydrolipoamide  (cytosol)
   Genes: NITSA_RS05070 and NITSA_RS05075

15. pyruvate:thiamin diphosphate acetaldehydetransferase (decarboxylating), EC 1.2.4.1, 2.2.1.6, 4.1.1.1
   Pyruvate + TPP + H+ => CO2 + 2-Hydroxyethyl-ThPP  (cytosol)
   Genes: (NITSA_RS02440 and NITSA_RS02435) or (NITSA_RS05070 and NITSA_RS05075)

16. alpha-D-Glucose 1-phosphate 1,6-phosphomutase, EC 5.4.2.2, 5.4.2.5
   Glucose-1-phosphate <=> D-glucose-6-phosphate  (cytosol)
   Genes: NITSA_RS05120

17. alpha-D-Glucose 6-phosphate ketol-isomerase, EC 5.1.3.15, 5.3.1.9
   D-glucose-6-phosphate <=> beta-D-Glucose 6-phosphate  (cytosol)
   Genes: NITSA_RS05125

18. beta-D-Glucose 6-phosphate ketol-isomerase, EC 5.3.1.9
   beta-D-Glucose 6-phosphate <=> D-fructose-6-phosphate  (cytosol)
   Genes: NITSA_RS05125